One subsystem of AGORA2 Lachnoclostridium nov ERR1203968, a genome-scale metabolic model of Lachnoclostridium nov ERR1203968, version 2.01: 19 reactions and 23 genes.
Reactions are grouped by the subsystem they have in other AGORA2 strains.

reaction | equation | compartment | EC | gene rule | PMID
Enolase | D-Glycerate 2-phosphate <-> H2O + Phosphoenolpyruvate | cytoplasm | 4.2.1.11 | ERR1203968.contigs.RAST.CDS.480 | -
Pyruvate Kinase | ADP + H+ + Phosphoenolpyruvate -> ATP + Pyruvate | cytoplasm | 2.7.1.40 | ERR1203968.contigs.RAST.CDS.206 or ERR1203968.contigs.RAST.CDS.1729 | -
L-Lactate Dehydrogenase | L-lactate + NAD+ <-> H+ + NADH + Pyruvate | cytoplasm | 1.1.1.27 | ERR1203968.contigs.RAST.CDS.704 | -
Pyruvate,phosphate dikinase. | ATP + phosphate + Pyruvate -> AMP + H+ + Phosphoenolpyruvate + Diphosphate | cytoplasm | 2.7.9.1 | ERR1203968.contigs.RAST.CDS.634 | -
aldose 1-epimerase (glucose), reversible | beta D-glucose <-> D-glucose | cytoplasm | 5.1.3.3 | ERR1203968.contigs.RAST.CDS.3023 | -
Hexokinase (D-Glucose:ATP) | ATP + D-glucose -> ADP + D-Glucose 6-phosphate + H+ | cytoplasm | 2.7.1.1, 2.7.1.2 | ERR1203968.contigs.RAST.CDS.1192 | -
alpha-D-Glucose 6-phosphate ketol-isomerase | D-Glucose 6-phosphate <-> beta-D-glucose 6-phosphate | cytoplasm | 5.3.1.9 | ERR1203968.contigs.RAST.CDS.1200 | -
beta-D-Glucose 6-phosphate ketol-isomerase | beta-D-glucose 6-phosphate <-> D-Fructose 6-phosphate | cytoplasm | 5.3.1.9 | ERR1203968.contigs.RAST.CDS.1200 | -
Phosphofructokinase | ATP + D-Fructose 6-phosphate -> ADP + D-Fructose 1,6-bisphosphate + H+ | cytoplasm | 2.7.1.11 | ERR1203968.contigs.RAST.CDS.781 or ERR1203968.contigs.RAST.CDS.3422 or ERR1203968.contigs.RAST.CDS.1459 or ERR1203968.contigs.RAST.CDS.748 | -
Fructose-Bisphosphate Aldolase | D-Fructose 1,6-bisphosphate <-> Dihydroxyacetone phosphate + Glyceraldehyde 3-phosphate | cytoplasm | 4.1.2.13 | ERR1203968.contigs.RAST.CDS.691 | -
Triose-Phosphate Isomerase | Dihydroxyacetone phosphate <-> Glyceraldehyde 3-phosphate | cytoplasm | 5.3.1.1 | ERR1203968.contigs.RAST.CDS.518 | -
Glyceraldehyde-3-Phosphate Dehydrogenase | Glyceraldehyde 3-phosphate + NAD+ + phosphate <-> 3-Phospho-D-glyceroyl phosphate + H+ + NADH | cytoplasm | 1.2.1.12, 1.2.1.59 | ERR1203968.contigs.RAST.CDS.3208 or ERR1203968.contigs.RAST.CDS.516 | -
Phosphoglycerate Kinase | 3-Phospho-D-glycerate + ATP <-> 3-Phospho-D-glyceroyl phosphate + ADP | cytoplasm | 2.7.2.3 | ERR1203968.contigs.RAST.CDS.517 | -
Fructose-Bisphosphatase | D-Fructose 1,6-bisphosphate + H2O -> D-Fructose 6-phosphate + phosphate | cytoplasm | 3.1.3.11 | ERR1203968.contigs.RAST.CDS.211 | -
Glucose-6-Phosphate Isomerase | D-Glucose 6-phosphate <-> D-Fructose 6-phosphate | cytoplasm | 5.3.1.9 | ERR1203968.contigs.RAST.CDS.1200 | -
glucose-1-phosphate adenylyltransferase | ATP + D-Glucose 1-phosphate + H+ -> ADP alpha-D-glucoside(2-) + Diphosphate | cytoplasm | 2.7.7.27 | ERR1203968.contigs.RAST.CDS.3038 and (ERR1203968.contigs.RAST.CDS.2842 or ERR1203968.contigs.RAST.CDS.2841 or ERR1203968.contigs.RAST.CDS.3039) | -
ATPD-glucose 6-phosphotransferase | ATP + beta D-glucose -> ADP + beta-D-glucose 6-phosphate + H+ | cytoplasm | 2.7.1.1 | ERR1203968.contigs.RAST.CDS.1192 | -
Phosphofructokinase | ATP + D-Tagatose 6-phosphate -> ADP + H+ + D-Tagatose 1,6-biphosphate | cytoplasm | 2.7.1.11 | ERR1203968.contigs.RAST.CDS.1459 or ERR1203968.contigs.RAST.CDS.748 or ERR1203968.contigs.RAST.CDS.3422 or ERR1203968.contigs.RAST.CDS.781 | -
Phosphoglycerate Mutase | D-Glycerate 2-phosphate <-> 3-Phospho-D-glycerate | cytoplasm | 5.4.2.1, 5.4.2.11, 5.4.2.12 | ERR1203968.contigs.RAST.CDS.3238 | -

Subsystem: Glycolysis/gluconeogenesis